Biosynthesis of type II polyketide backbone in Cylindrospermum stagnale PCC 7417
Subsystem of Path2Models BMID000000142718, a genome-scale metabolic model of Cylindrospermum stagnale PCC 7417. It holds 2 reactions and 2 genes.
The model assigns no subsystems; reactions are grouped by the KEGG pathway of their KEGG reaction, so a group may be only a fragment of its pathway. Arrows are two-way because the pipeline did not curate directions.

1. R09262 (MNXR18731_i), EC 1.1.1.-
   H(+) + 7,9,12-Octaketide intermediate 1 + NADPH ⇌ 7,9,12-Octaketide intermediate 2 + NADP(+)  (intracellular)
   Genes: Cylst_0020

2. R09265 (MNXR18734_i), EC 4.2.1.-
   7,9,12-Octaketide intermediate 2 ⇌ 7,9,12-Octaketide intermediate 3 + 2 H2O  (intracellular)
   Genes: Cylst_0013